Thiamine metabolism in Fusobacterium polymorphum
Subsystem of 76857.9 (emmamglass/PATHGENN), a genome-scale metabolic model of Fusobacterium polymorphum. It holds 7 reactions and 8 genes.
The model file names no subsystems; reactions are grouped by the subsystem or pathway that their identifiers have in BiGG, VMH, KEGG or MetaCyc, so a group may be only a fragment of its pathway.
The model names genes by KEGG entries, such as fhw:RN87_04455. These are probably homologs, not this organism's own genes.

1. 1-Deoxy-D-Xylulose-5-Phosphate Synthase, EC 2.2.1.7
   Pyruvate + H+ + Glyceraldehyde3-phosphate → 1-deoxy-D-xylulose5-phosphate + CO2  (cytosol)
   Genes: fhw:RN87_04455 or fhw:RN87_09335

2. Hydroxymethylpyrimidine Kinase (Phosphorylating), EC 2.7.1.49
   Toxopyrimidine + ATP ⇌ ADP + H+ + 4-Amino-5-phosphomethyl-2-methylpyrimidine  (cytosol)
   Genes: fhw:RN87_01295

3. Hydroxymethylpyrimidine Phosphokinase, EC 2.7.4.7
   4-Amino-5-phosphomethyl-2-methylpyrimidine + ATP ⇌ ADP + 4-Amino-2-methyl-5-diphosphomethylpyrimidine  (cytosol)
   Genes: fhw:RN87_01295

4. Tmp-Ppase, EC 2.5.1.3
   4-Methyl-5--2-phosphoethyl-thiazole + 4-Amino-2-methyl-5-diphosphomethylpyrimidine + H+ ⇌ PPi + Thiamine phosphate  (cytosol)
   Genes: fpd:CTM68_07145 or fnu:FN1752

5. Rxnqt-4191.D, EC 3.1.3.-, 3.1.3.100, 3.1.3.2
   Thiamine phosphate + H2O → Phosphate + H+ + Thiamin  (cytosol)
   Genes: psuu:Psuf_007680 or fhw:RN87_06295

6. Thiamine Pyrophosphokinase, EC 2.7.6.2
   Thiamin + ATP ⇌ AMP + TPP + H+  (cytosol)
   Genes: fhw:RN87_07660

7. Thiamin Diphosphate Phosphohydrolase, EC 3.6.1.15
   H2O + TPP ⇌ Phosphate + H+ + Thiamine phosphate  (cytosol)
   Genes: psuu:Psuf_007680 or fhw:RN87_06295